Cardiolipin Biosynthesis CL(14:0/16:1(9Z)/18:1(9Z)/20:0) (PW009205)

Organism: Saccharomyces cerevisiae S288C
Source: YMDB

Proteins:
Probable 1-acyl-sn-glycerol-3-phosphate acyltransferase (SLC1, YDL052C, P33333); Glycerol-3-phosphate O-acyltransferase 1 (GPT1, YBL011W, P32784); Glycerol-3-phosphate O-acyltransferase 2 (GPT2, YKR067W, P36148); Lysophospholipid acyltransferase (ALE1, YOR175C, Q08548); CDP-diacylglycerol--glycerol-3-phosphate 3-phosphatidyltransferase (PGS1, YCL004W, P25578); Phosphatidate cytidylyltransferase (CDS1, YBR029C, P38221); Cardiolipin synthase (CRD1, YDL142C, Q07560); Lipase 5 (TGL5, YOR081C, Q12043); Lipase 4 (TGL4, YKR089C, P36165); Phosphatidylglycerophosphatase GEP4, mitochondrial (GEP4, YHR100C, P38812); Taz1p (N1NWI7); Cld1p (N1P9W4); Mitochondrial distribution and morphology protein 35 (MDM35, YKL053C-A, O60200); Mitochondrial distribution and morphology protein 10 (MDM10, YAL010C, P18409); Maintenance of mitochondrial morphology protein 1 (MMM1, YLL006W, P41800); Mitochondrial distribution and morphology protein 34 (MDM34, YGL219C, P53083); Phosphatidate cytidylyltransferase, mitochondrial (TAM41, YGR046W, P53230); Protein UPS1, mitochondrial (UPS1, YLR193C, Q05776); Lysophosphatidic acid:oleoyl-CoA acyltransferase 1 (LOA1, YPR139C, Q06508); Mitochondrial distribution and morphology protein 12 (MDM12, YOL009C, Q92328)

Metabolites:
Coenzyme A; Glycerol 3-phosphate; Pyrophosphate; LPA(16:0/0:0); Cytidine triphosphate; Palmityl-CoA; Dihydroxyacetone phosphate; Cytidine monophosphate; NADPH; NADP; hexadec-2-enoyl-CoA; palmitoyl-CoA; hydron; water; phosphate; PA(14:0/16:1(9Z)); PA(16:0/16:1(9Z)); CL(14:0/16:1(9Z)/18:1(9Z)/20:0); 1-MLCL(0:0/16:0/16:0/16:0); 2-MLCL(16:0/16:0/16:0/0:0); CDP-DG(14:0/16:1(9Z)); CDP-DG(18:1(9Z)/20:0); PGP(14:0/16:1(9Z)); PG(14:0/16:1(9Z)); Glycerone phosphate

Reactions of these enzymes among the pathway's metabolites:
1. PA(14:0/16:1(9Z)) + Hydrogen Ion + Cytidine triphosphate => Pyrophosphate + CDP-DG(14:0/16:1(9Z)); enzyme: Phosphatidate cytidylyltransferase (CDS1), Phosphatidate cytidylyltransferase, mitochondrial (TAM41)
2. CDP-DG(14:0/16:1(9Z)) + Glycerol 3-phosphate => PGP(14:0/16:1(9Z)) + Hydrogen Ion + Cytidine monophosphate; enzyme: CDP-diacylglycerol--glycerol-3-phosphate 3-phosphatidyltransferase (PGS1)
3. PGP(14:0/16:1(9Z)) + Water => Phosphate + PG(14:0/16:1(9Z)); enzyme: Phosphatidylglycerophosphatase GEP4, mitochondrial (GEP4)
4. PG(14:0/16:1(9Z)) + CDP-DG(18:1(9Z)/20:0) => Cytidine monophosphate + Hydrogen Ion + CL(14:0/16:1(9Z)/18:1(9Z)/20:0); enzyme: Cardiolipin synthase (CRD1)
5. CL(14:0/16:1(9Z)/18:1(9Z)/20:0) => 1-MLCL(0:0/16:0/16:0/16:0); enzyme: Cld1p (N1P9W4)
6. 2-MLCL(16:0/16:0/16:0/0:0) => CL(14:0/16:1(9Z)/18:1(9Z)/20:0); enzyme: Taz1p (N1NWI7)